1852390.3 (emmamglass/ProbioticsAndWomensHealth): genome-scale metabolic model of Corynebacterium fournieri
File 1852390.3.sbml in the GitHub repository emmamglass/ProbioticsAndWomensHealth.

The model has 994 reactions, 1086 metabolites and 708 genes. Metabolites by compartment: cytosol 1038, extracellular 48.
The model file names no subsystems; reactions are grouped by the subsystem or pathway that their identifiers have in BiGG, VMH, KEGG or MetaCyc, so a group may be only a fragment of its pathway.

Subsystems (reactions, genes):
- Reactions with no subsystem: 90, 91
- Purine metabolism: 73, 87
- Pyrimidine metabolism: 60, 44
- Exchange and demand reactions: 49, 0
- Transport: 42, 0
- Glycolysis / Gluconeogenesis: 26, 34
- Arginine and proline metabolism: 24, 22
- Cysteine and methionine metabolism: 23, 20
- Glycine, serine and threonine metabolism: 22, 27
- Porphyrin and chlorophyll metabolism: 22, 32
- Ubiquinone and other terpenoid-quinone biosynthesis: 20, 16
- Phenylalanine, tyrosine and tryptophan biosynthesis: 18, 22
- Valine, leucine and isoleucine biosynthesis: 18, 12
- Alanine, aspartate and glutamate metabolism: 18, 25
- Fatty acid biosynthesis: 17, 14
- One carbon pool by folate: 15, 15
- Fatty acid elongation: 15, 5
- Starch and sucrose metabolism: 14, 14
- Pentose phosphate pathway: 13, 14
- Valine, leucine and isoleucine degradation: 13, 13
- Citrate cycle (TCA cycle): 12, 12
- Folate biosynthesis: 12, 16
- Terpenoid backbone biosynthesis: 12, 11
- Nicotinate and nicotinamide metabolism: 12, 20
- Histidine metabolism: 12, 12
- Glycerophospholipid metabolism: 12, 13
- Pyruvate metabolism: 11, 15
- Lysine biosynthesis: 11, 26
- Amino sugar and nucleotide sugar metabolism: 11, 10
- Vitamin B6 metabolism: 11, 5
- Pantothenate and CoA biosynthesis: 11, 10
- Phenylalanine metabolism: 10, 17
- Riboflavin metabolism: 10, 9
- Glycerolipid metabolism: 9, 15
- Fructose and mannose metabolism: 8, 9
- Thiamine metabolism: 8, 8
- Limonene and pinene degradation: 8, 5
- Glutathione metabolism: 8, 8
- Methane metabolism: 7, 9
- Galactose metabolism: 7, 9
- Benzoate degradation: 7, 7
- Drug metabolism - other enzymes: 7, 7
- Steroid biosynthesis: 7, 1
- Glyoxylate and dicarboxylate metabolism: 6, 17
- Tryptophan metabolism: 6, 8
- Nitrogen metabolism: 6, 10
- Selenocompound metabolism: 6, 17
- Peptidoglycan biosynthesis: 6, 11
- Biotin metabolism: 6, 6
- Glucosinolate biosynthesis: 6, 1
- Streptomycin biosynthesis: 5, 9
- Sulfur metabolism: 5, 10
- Fatty Acid Degradation: 5, 9
- Chloroalkane and chloroalkene degradation: 5, 7
- Tyrosine metabolism: 5, 6
- Propanoate metabolism: 5, 6
- Fluorobenzoate degradation: 5, 1
- Lysine degradation: 4, 8
- Aminobenzoate degradation: 4, 5
- beta-Alanine metabolism: 4, 6
- D-Glutamine and D-glutamate metabolism: 4, 5
- Xylene degradation: 4, 1
- Caprolactam degradation: 3, 4
- Lipopolysaccharide biosynthesis: 3, 3
- Inositol phosphate metabolism: 3, 3
- Butanoate metabolism: 3, 2
- Drug metabolism - cytochrome P450: 3, 3
- Taurine and hypotaurine metabolism: 3, 3
- Carotenoid biosynthesis: 3, 1
- phytyl diphosphate biosynthesis: 3, 1
- Cyanoamino acid metabolism: 3, 3
- Nitrotoluene degradation: 3, 1
- molybdenum cofactor biosynthesis: 2, 5
- D-Alanine metabolism: 2, 3
- Carbon fixation in photosynthetic organisms: 2, 4
- Pentose and glucuronate interconversions: 2, 3
- Geraniol degradation: 2, 2
- Naphthalene degradation: 2, 3
- Ether lipid metabolism: 2, 2
- Aminoacyl-tRNA biosynthesis: 2, 3
- Phosphonate and phosphinate metabolism: 2, 2
- capsaicin biosynthesis: 2, 0
- Styrene degradation: 1, 2
- Biosynthesis of unsaturated fatty acids: 1, 2
- pyruvate fermentation to acetate and lactate I: 1, 4
- superpathway of cytosolic glycolysis (plants), pyruvate dehydrogenase and TCA cycle: 1, 5
- Lipoic acid metabolism: 1, 1
- Biosynthesis of ansamycins: 1, 2
- Ascorbate and aldarate metabolism: 1, 1
- glycerol degradation V: 1, 1
- superpathway of seleno-compound metabolism: 1, 2
- Rapoport-Luebering glycolytic shunt: 1, 1
- unsaturated, even numbered fatty acid beta-oxidation: 1, 2
- enterobacterial common antigen biosynthesis: 1, 1
- methanol oxidation to carbon dioxide: 1, 2
- Metabolism of xenobiotics by cytochrome P450: 1, 3
- Retinol metabolism: 1, 3
- Steroid degradation: 1, 1
- Butirosin and neomycin biosynthesis: 1, 1
- citrate lyase activation: 1, 1
- Isoflavonoid biosynthesis: 1, 1
- N-Glycan biosynthesis: 1, 4
- cyanate degradation: 1, 2
- Synthesis and degradation of ketone bodies: 1, 2
- Bisphenol degradation: 1, 1
- Carbon fixation pathways in prokaryotes: 1, 1
- Clavulanic acid biosynthesis: 1, 1
- Phenylpropanoid biosynthesis: 1, 2
- Sphingolipid metabolism: 1, 1
- gallate degradation II: 1, 1
- nitrate reduction I (denitrification): 1, 0
- L-lysine biosynthesis I: 1, 0
- iron reduction and absorption: 1, 0
- nitrite-dependent anaerobic methane oxidation: 1, 0

Biomass reaction Biomass Reaction: 0.4 Protein biosynthesis + 0.15 RNA transcription + 0.05 DNA replication + 0.05 Lipid + 0.2 Cofactor Pool + 20 H2O + 20 ATP => Biomass + 20 ADP + 20 Phosphate